Path2Models BMID000000140684: Citrate cycle (TCA cycle)
Organism: Acinetobacter baumannii (strain AB307-0294)
25 reactions and 40 genes.
The model assigns no subsystems; reactions are grouped by the KEGG pathway of their KEGG reaction, so a group may be only a fragment of its pathway. Arrows are two-way because the pipeline did not curate directions.

1. oxalosuccinate carboxy-lyase (2-oxoglutarate-forming), EC 1.1.1.41, 1.1.1.42, 4.1.1.-
   H(+) + oxalatosuccinate(3-) ⇌ CO(2) + 2-oxoglutarate  (intracellular)
   Genes: ABBFA_000966 or ABBFA_000968 or MetaCyc_GKC3_972_MONOMER or MetaCyc_GKC3_974_MONOMER

2. R00621, EC 1.2.4.2
   2 H(+) + 2-oxoglutarate + Thiamine diphosphate ⇌ CO(2) + 3-Carboxy-1-hydroxypropyl-ThPP  (intracellular)
   Genes: ABBFA_000763 or ABBFA_000531 or ABBFA_000764 or ABBFA_000765 or ABBFA_001793

3. R03316, EC 1.2.4.2
   [Dihydrolipoyllysine-residue succinyltransferase] S-succinyldihydrolipoyllysine + Thiamine diphosphate ⇌ 3-Carboxy-1-hydroxypropyl-ThPP + Enzyme N6-(lipoyl)lysine  (intracellular)
   Genes: ABBFA_000763 or ABBFA_000531 or ABBFA_000764 or ABBFA_000765 or ABBFA_001793

4. R03270, EC 1.2.4.1
   H(+) + [Dihydrolipoyllysine-residue acetyltransferase] S-acetyldihydrolipoyllysine + Thiamine diphosphate ⇌ 2-Hydroxyethyl-ThPP + Enzyme N6-(lipoyl)lysine  (intracellular)
   Genes: ABBFA_000154 or ABBFA_001795 or ABBFA_001796 or ABBFA_000155 or ABBFA_000531 or ABBFA_000765 or ABBFA_001793 or ABBFA_001794

5. pyruvate:thiamin diphosphate acetaldehydetransferase (decarboxylating), EC 1.2.4.1, 2.2.1.6, 4.1.1.1
   H(+) + H(+) + pyruvate + Thiamine diphosphate ⇌ CO(2) + 2-Hydroxyethyl-ThPP  (intracellular)
   Genes: ABBFA_000154 or ABBFA_001795 or ABBFA_001796 or ABBFA_002654 or ABBFA_003012 or ABBFA_003013 or ABBFA_000155 or ABBFA_000531 or ABBFA_000765 or ABBFA_001793 or ABBFA_001794 or MetaCyc_GKC3_156_MONOMER

6. GTP:oxaloacetate carboxy-lyase (adding GTP;phosphoenolpyruvate-forming), EC 4.1.1.32
   H(+) + oxaloacetate + GTP ⇌ CO(2) + GDP(2-) + phosphoenolpyruvate  (intracellular)
   Genes: ABBFA_000807 or ABBFA_000031 or MetaCyc_GKC3_813_MONOMER

7. ITP:oxaloacetate carboxy-lyase (adding ITP; phosphoenolpyruvate-forming), EC 4.1.1.32, 4.1.1.49
   H(+) + CO(2) + phosphoenolpyruvate + IDP ⇌ ITP(3-) + oxaloacetate  (intracellular)
   Genes: ABBFA_000807 or ABBFA_000031

8. Succinate:CoA ligase (IDP-forming), EC 6.2.1.4
   H(+) + phosphate + IDP + succinyl-CoA(5-) ⇌ CoA + succinate(2-) + ITP(3-)  (intracellular)
   Genes: ABBFA_000766 or ABBFA_000767

9. Succinate:CoA ligase (ADP-forming), EC 6.2.1.4, 6.2.1.5
   ADP + phosphate + succinyl-CoA(5-) ⇌ CoA + succinate(2-) + ATP  (intracellular)
   Genes: ABBFA_000766 or ABBFA_000767

10. Succinate:CoA ligase (GDP-forming), EC 6.2.1.4
   H(+) + CoA + succinate(2-) + GTP ⇌ GDP(2-) + phosphate + succinyl-CoA(5-)  (intracellular)
   Genes: ABBFA_000766 or ABBFA_000767

11. succinyl-CoA:enzyme N6-(dihydrolipoyl)lysine S-succinyltransferase, EC 2.3.1.61
   dihydrolipoylprotein + succinyl-CoA(5-) ⇌ CoA + [Dihydrolipoyllysine-residue succinyltransferase] S-succinyldihydrolipoyllysine  (intracellular)
   Genes: ABBFA_000764 or ABBFA_000531 or ABBFA_000763 or ABBFA_000765 or ABBFA_001793

12. 2-oxoglutarate:ferredoxin oxidoreductase (decarboxylating), EC 1.2.7.3
   2 H(+) + CO(2) + 2 reduced ferredoxin + succinyl-CoA(5-) ⇌ CoA + 2 oxidized ferredoxin + 2-oxoglutarate  (intracellular)
   Genes: ABBFA_000531 or ABBFA_000763 or ABBFA_000764 or ABBFA_000765 or ABBFA_001793

13. Isocitrate:NAD+ oxidoreductase (decarboxylating), EC 1.1.1.286, 1.1.1.41
   NAD(+) + isocitrate(3-) ⇌ NADH(2-) + CO(2) + 2-oxoglutarate  (intracellular)
   Genes: ABBFA_000966 or ABBFA_000968

14. pyruvate:ferredoxin 2-oxidoreductase (CoA-acetylating), EC 1.2.7.-, 1.2.7.1
   H(+) + CO(2) + reduced ferredoxin + acetyl-CoA(4-) ⇌ CoA + oxidized ferredoxin + pyruvate  (intracellular)
   Genes: ABBFA_000154 or ABBFA_000155 or ABBFA_000531 or ABBFA_000765 or ABBFA_001793 or ABBFA_001794 or ABBFA_001795 or ABBFA_001796

15. ATP:oxaloacetate carboxy-lyase (transphosphorylating;phosphoenolpyruvate-forming), EC 4.1.1.49
   CO(2) + ADP + phosphoenolpyruvate ⇌ ATP + oxaloacetate  (intracellular)
   Genes: ABBFA_000031 or ABBFA_000807

16. acetyl-CoA:oxaloacetate C-acetyltransferase (thioester-hydrolysing), EC 2.3.3.1, 2.3.3.3, 4.1.3.7
   H2O + acetyl-CoA(4-) + oxaloacetate ⇌ H(+) + CoA + citrate  (intracellular)
   Genes: ABBFA_000757 or MetaCyc_GKC3_763_MONOMER

17. citrate hydro-lyase (cis-aconitate-forming), EC 4.2.1.3, 4.2.1.4
   H2O + cis-aconitate(3-) ⇌ citrate  (intracellular)
   Genes: ABBFA_001337 or ABBFA_003002 or ABBFA_003437 or MetaCyc_GKC3_1342_MONOMER or MetaCyc_GKC3_3009_MONOMER

18. acetyl-CoA:oxaloacetate C-acetyltransferase [(pro-S)-carboxymethyl-forming, ADP-phosphorylating], EC 2.3.3.8, 4.1.3.6
   CoA + citrate + ATP ⇌ acetyl-CoA(4-) + oxaloacetate + ADP + phosphate  (intracellular)
   Genes: ABBFA_000757

19. acetyl-CoA:enzyme N6-(dihydrolipoyl)lysine S-acetyltransferase, EC 2.3.1.12
   dihydrolipoylprotein + acetyl-CoA(4-) ⇌ CoA + [Dihydrolipoyllysine-residue acetyltransferase] S-acetyldihydrolipoyllysine  (intracellular)
   Genes: ABBFA_000155 or ABBFA_001794 or ABBFA_000154 or ABBFA_000531 or ABBFA_000765 or ABBFA_001793 or ABBFA_001795 or ABBFA_001796

20. (S)-malate:NAD+ oxidoreductase, EC 1.1.1.299, 1.1.1.37, 1.1.1.38
   H(+) + NADH(2-) + oxaloacetate ⇌ NAD(+) + (S)-malate  (intracellular)
   Genes: ABBFA_000492 or MetaCyc_GKC3_494_MONOMER

21. (S)-malate hydro-lyase (fumarate-forming), EC 4.2.1.2
   H2O + fumarate(2-) ⇌ (S)-malate  (intracellular)
   Genes: ABBFA_001458 or ABBFA_003053 or MetaCyc_GKC3_1463_MONOMER or MetaCyc_GKC3_3060_MONOMER

22. enzyme N6-(dihydrolipoyl)lysine:NAD+ oxidoreductase, EC 1.8.1.4
   H(+) + NADH(2-) + Enzyme N6-(lipoyl)lysine ⇌ dihydrolipoylprotein + NAD(+)  (intracellular)
   Genes: ABBFA_000531 or ABBFA_000765 or ABBFA_001793 or ABBFA_000763 or ABBFA_000764 or ABBFA_000154 or ABBFA_000155 or ABBFA_001794 or ABBFA_001795 or ABBFA_001796

23. Succinate:ubiquinone oxidoreductase, EC 1.3.5.1
   succinate(2-) + Ubiquinone ⇌ Ubiquinol + fumarate(2-)  (intracellular)
   Genes: ABBFA_000758 or ABBFA_000759 or ABBFA_000760 or ABBFA_000761

24. Isocitrate:NADP+ oxidoreductase, EC 1.1.1.42
   H(+) + oxalatosuccinate(3-) + NADPH ⇌ NADP(+) + isocitrate(3-)  (intracellular)
   Genes: ABBFA_000966 or ABBFA_000968

25. isocitrate hydro-lyase (cis-aconitate-forming), EC 4.2.1.3
   H2O + cis-aconitate(3-) ⇌ isocitrate(3-)  (intracellular)
   Genes: ABBFA_001337 or ABBFA_003002 or ABBFA_003437

Genes: ABBFA_000154, ABBFA_001795, ABBFA_001796, ABBFA_002654, ABBFA_003012, ABBFA_003013, ABBFA_000155, ABBFA_000531, ABBFA_000765, ABBFA_001793, ABBFA_001794, MetaCyc_GKC3_156_MONOMER, ABBFA_000763, ABBFA_000764, ABBFA_000807, ABBFA_000031, MetaCyc_GKC3_813_MONOMER, ABBFA_000766, ABBFA_000767, ABBFA_000966, ABBFA_000968, MetaCyc_GKC3_972_MONOMER, MetaCyc_GKC3_974_MONOMER, ABBFA_001458, ABBFA_003053, MetaCyc_GKC3_1463_MONOMER, MetaCyc_GKC3_3060_MONOMER, ABBFA_001337, ABBFA_003002, ABBFA_003437, MetaCyc_GKC3_1342_MONOMER, MetaCyc_GKC3_3009_MONOMER, ABBFA_000757, MetaCyc_GKC3_763_MONOMER, ABBFA_000492, MetaCyc_GKC3_494_MONOMER, ABBFA_000758, ABBFA_000759, ABBFA_000760, ABBFA_000761